Generated by homology with MetaCyc database (JunGeng/Microbiota-D3): 5-aminoimidazole ribonucleotide biosynthesis II
Organism: Dorea formicigenerans ATCC 27755
3 reactions and 4 genes.

- 5-phospho-beta-D-ribosylamine + ATP + glycine -> N1-(5-phospho-beta-D-ribosyl)glycinamide + ADP + H+ + phosphate in the system. phosphoribosylaminemdashglycine ligase;phosphoribosylglycinamidine synthetase;phosphoribosylglycinamide ligase (EC 6.3.4.13), encoded by purD. Rhea 17453; KEGG R04144.
- 2-(formamido)-N1-(5-phospho-beta-D-ribosyl)acetamidine + ATP -> 5-amino-1-(5-phospho-beta-D-ribosyl)imidazole + ADP + H+ + phosphate in the system. phosphoribosylformylglycinamidine cyclo-ligase;phosphoribosylformylglycinamide cyclo-ligase;phosphoribosylaminoimidazole synthetase (EC 6.3.3.1), encoded by purM. Rhea 23033; KEGG R04208.
- 5-phospho-beta-D-ribosylamine + L-glutamate + diphosphate <-> L-glutamine + 5-phospho-alpha-D-ribose 1-diphosphate + H2O in the system. amidophosphoribosyltransferase;phosphoribosylpyrophosphate amidotransferase (EC 2.4.2.14), encoded by purF or NQ560_RS04245. Rhea 14908; KEGG R01072.